One subsystem of ecMouseGEM (ecModels, model), a genome-scale metabolic model of an organism that the file does not name: 1833 reactions and 190 genes (part 9 of 9).

1674. (reversible) (No3)
   2.9551e-10 prot_P00186 [cytosol] + pmet_MA-R01155_REV [endoplasmic reticulum] -> 6,7-dihydro-5-oxo-LTB4 [endoplasmic reticulum] + H+ [endoplasmic reticulum] + NADPH [endoplasmic reticulum]
   Genes: Cyp1a2

1675. (reversible) (No4)
   2.9551e-10 prot_Q64429 [cytosol] + pmet_MA-R01155_REV [endoplasmic reticulum] -> 6,7-dihydro-5-oxo-LTB4 [endoplasmic reticulum] + H+ [endoplasmic reticulum] + NADPH [endoplasmic reticulum]
   Genes: Cyp1b1

1676. (reversible) (No5)
   2.1701e-06 prot_P15392 [cytosol] + pmet_MA-R01155_REV [endoplasmic reticulum] -> 6,7-dihydro-5-oxo-LTB4 [endoplasmic reticulum] + H+ [endoplasmic reticulum] + NADPH [endoplasmic reticulum]
   Genes: Cyp2a4

1677. (reversible) (No6)
   2.1701e-06 prot_O55071 [cytosol] + pmet_MA-R01155_REV [endoplasmic reticulum] -> 6,7-dihydro-5-oxo-LTB4 [endoplasmic reticulum] + H+ [endoplasmic reticulum] + NADPH [endoplasmic reticulum]
   Genes: Cyp2b19

1678. (reversible) (No7)
   2.1701e-06 prot_P12790 [cytosol] + pmet_MA-R01155_REV [endoplasmic reticulum] -> 6,7-dihydro-5-oxo-LTB4 [endoplasmic reticulum] + H+ [endoplasmic reticulum] + NADPH [endoplasmic reticulum]
   Genes: Cyp2b9

1679. (reversible) (No8)
   2.1701e-06 prot_Q64458 [cytosol] + pmet_MA-R01155_REV [endoplasmic reticulum] -> 6,7-dihydro-5-oxo-LTB4 [endoplasmic reticulum] + H+ [endoplasmic reticulum] + NADPH [endoplasmic reticulum]
   Genes: Cyp2c29

1680. (reversible) (No9)
   2.1701e-06 prot_P56655 [cytosol] + pmet_MA-R01155_REV [endoplasmic reticulum] -> 6,7-dihydro-5-oxo-LTB4 [endoplasmic reticulum] + H+ [endoplasmic reticulum] + NADPH [endoplasmic reticulum]
   Genes: Cyp2c38

1681. (reversible) (No10)
   2.1701e-06 prot_P56656 [cytosol] + pmet_MA-R01155_REV [endoplasmic reticulum] -> 6,7-dihydro-5-oxo-LTB4 [endoplasmic reticulum] + H+ [endoplasmic reticulum] + NADPH [endoplasmic reticulum]
   Genes: Cyp2c39

1682. (reversible) (No11)
   2.1701e-06 prot_Q9D816 [cytosol] + pmet_MA-R01155_REV [endoplasmic reticulum] -> 6,7-dihydro-5-oxo-LTB4 [endoplasmic reticulum] + H+ [endoplasmic reticulum] + NADPH [endoplasmic reticulum]
   Genes: Cyp2c55

1683. (reversible) (No12)
   2.9394e-05 prot_Q05421 [cytosol] + pmet_MA-R01155_REV [endoplasmic reticulum] -> 6,7-dihydro-5-oxo-LTB4 [endoplasmic reticulum] + H+ [endoplasmic reticulum] + NADPH [endoplasmic reticulum]

1684. (reversible) (No13)
   2.1701e-06 prot_P33267 [cytosol] + pmet_MA-R01155_REV [endoplasmic reticulum] -> 6,7-dihydro-5-oxo-LTB4 [endoplasmic reticulum] + H+ [endoplasmic reticulum] + NADPH [endoplasmic reticulum]

1685. (reversible) (No14)
   2.1701e-06 prot_O54750 [cytosol] + pmet_MA-R01155_REV [endoplasmic reticulum] -> 6,7-dihydro-5-oxo-LTB4 [endoplasmic reticulum] + H+ [endoplasmic reticulum] + NADPH [endoplasmic reticulum]

1686. (reversible) (No15)
   2.1701e-06 prot_Q9DBX6 [cytosol] + pmet_MA-R01155_REV [endoplasmic reticulum] -> 6,7-dihydro-5-oxo-LTB4 [endoplasmic reticulum] + H+ [endoplasmic reticulum] + NADPH [endoplasmic reticulum]
   Genes: Cyp2e1

1687. (reversible) (No16)
   2.1701e-06 prot_Q9CX98 [cytosol] + pmet_MA-R01155_REV [endoplasmic reticulum] -> 6,7-dihydro-5-oxo-LTB4 [endoplasmic reticulum] + H+ [endoplasmic reticulum] + NADPH [endoplasmic reticulum]
   Genes: Cyp2f2

1688. (reversible) (No17)
   2.1701e-06 prot_Q64464 [cytosol] + pmet_MA-R01155_REV [endoplasmic reticulum] -> 6,7-dihydro-5-oxo-LTB4 [endoplasmic reticulum] + H+ [endoplasmic reticulum] + NADPH [endoplasmic reticulum]
   Genes: Cyp2j6

1689. (reversible) (No18)
   2.1701e-06 prot_O09158 [cytosol] + pmet_MA-R01155_REV [endoplasmic reticulum] -> 6,7-dihydro-5-oxo-LTB4 [endoplasmic reticulum] + H+ [endoplasmic reticulum] + NADPH [endoplasmic reticulum]

1690. (reversible) (No19)
   2.1701e-06 prot_Q64462 [cytosol] + pmet_MA-R01155_REV [endoplasmic reticulum] -> 6,7-dihydro-5-oxo-LTB4 [endoplasmic reticulum] + H+ [endoplasmic reticulum] + NADPH [endoplasmic reticulum]
   Genes: Cyp2s1

1691. (reversible) (No20)
   2.1701e-06 prot_Q9EP75 [cytosol] + pmet_MA-R01155_REV [endoplasmic reticulum] -> 6,7-dihydro-5-oxo-LTB4 [endoplasmic reticulum] + H+ [endoplasmic reticulum] + NADPH [endoplasmic reticulum]
   Genes: Cyp2u1

1692. (reversible) (No21)
   2.1701e-06 prot_Q6A152 [cytosol] + pmet_MA-R01155_REV [endoplasmic reticulum] -> 6,7-dihydro-5-oxo-LTB4 [endoplasmic reticulum] + H+ [endoplasmic reticulum] + NADPH [endoplasmic reticulum]
   Genes: Cyp3a13

1693. (No2)
   0.00010808 prot_P00184 [cytosol] + pmet_MA-R01155 [endoplasmic reticulum] -> 6,7-dihydro-LTB4 [endoplasmic reticulum] + NADP+ [endoplasmic reticulum]
   Genes: Cyp1a1

1694. (No3)
   0.00010808 prot_P00186 [cytosol] + pmet_MA-R01155 [endoplasmic reticulum] -> 6,7-dihydro-LTB4 [endoplasmic reticulum] + NADP+ [endoplasmic reticulum]
   Genes: Cyp1a2

1695. (No4)
   0.00010808 prot_Q64429 [cytosol] + pmet_MA-R01155 [endoplasmic reticulum] -> 6,7-dihydro-LTB4 [endoplasmic reticulum] + NADP+ [endoplasmic reticulum]
   Genes: Cyp1b1

1696. (No5)
   0.00010808 prot_P15392 [cytosol] + pmet_MA-R01155 [endoplasmic reticulum] -> 6,7-dihydro-LTB4 [endoplasmic reticulum] + NADP+ [endoplasmic reticulum]
   Genes: Cyp2a4

1697. (No6)
   0.00010808 prot_O55071 [cytosol] + pmet_MA-R01155 [endoplasmic reticulum] -> 6,7-dihydro-LTB4 [endoplasmic reticulum] + NADP+ [endoplasmic reticulum]
   Genes: Cyp2b19

1698. (No7)
   0.00010808 prot_P12790 [cytosol] + pmet_MA-R01155 [endoplasmic reticulum] -> 6,7-dihydro-LTB4 [endoplasmic reticulum] + NADP+ [endoplasmic reticulum]
   Genes: Cyp2b9

1699. (No8)
   0.00010808 prot_Q64458 [cytosol] + pmet_MA-R01155 [endoplasmic reticulum] -> 6,7-dihydro-LTB4 [endoplasmic reticulum] + NADP+ [endoplasmic reticulum]
   Genes: Cyp2c29

1700. (No9)
   0.00010808 prot_P56655 [cytosol] + pmet_MA-R01155 [endoplasmic reticulum] -> 6,7-dihydro-LTB4 [endoplasmic reticulum] + NADP+ [endoplasmic reticulum]
   Genes: Cyp2c38

1701. (No10)
   0.00010808 prot_P56656 [cytosol] + pmet_MA-R01155 [endoplasmic reticulum] -> 6,7-dihydro-LTB4 [endoplasmic reticulum] + NADP+ [endoplasmic reticulum]
   Genes: Cyp2c39

1702. (No11)
   0.00010808 prot_Q9D816 [cytosol] + pmet_MA-R01155 [endoplasmic reticulum] -> 6,7-dihydro-LTB4 [endoplasmic reticulum] + NADP+ [endoplasmic reticulum]
   Genes: Cyp2c55

1703. (No12)
   1.177e-05 prot_Q05421 [cytosol] + pmet_MA-R01155 [endoplasmic reticulum] -> 6,7-dihydro-LTB4 [endoplasmic reticulum] + NADP+ [endoplasmic reticulum]

1704. (No13)
   0.00010808 prot_P33267 [cytosol] + pmet_MA-R01155 [endoplasmic reticulum] -> 6,7-dihydro-LTB4 [endoplasmic reticulum] + NADP+ [endoplasmic reticulum]

1705. (No14)
   0.00010808 prot_O54750 [cytosol] + pmet_MA-R01155 [endoplasmic reticulum] -> 6,7-dihydro-LTB4 [endoplasmic reticulum] + NADP+ [endoplasmic reticulum]

1706. (No15)
   4.6764e-06 prot_Q9DBX6 [cytosol] + pmet_MA-R01155 [endoplasmic reticulum] -> 6,7-dihydro-LTB4 [endoplasmic reticulum] + NADP+ [endoplasmic reticulum]
   Genes: Cyp2e1

1707. (No16)
   0.00010808 prot_Q9CX98 [cytosol] + pmet_MA-R01155 [endoplasmic reticulum] -> 6,7-dihydro-LTB4 [endoplasmic reticulum] + NADP+ [endoplasmic reticulum]
   Genes: Cyp2f2

1708. (No17)
   0.00010808 prot_Q64464 [cytosol] + pmet_MA-R01155 [endoplasmic reticulum] -> 6,7-dihydro-LTB4 [endoplasmic reticulum] + NADP+ [endoplasmic reticulum]
   Genes: Cyp2j6

1709. (No18)
   0.00010808 prot_O09158 [cytosol] + pmet_MA-R01155 [endoplasmic reticulum] -> 6,7-dihydro-LTB4 [endoplasmic reticulum] + NADP+ [endoplasmic reticulum]

1710. (No19)
   0.00010808 prot_Q64462 [cytosol] + pmet_MA-R01155 [endoplasmic reticulum] -> 6,7-dihydro-LTB4 [endoplasmic reticulum] + NADP+ [endoplasmic reticulum]
   Genes: Cyp2s1

1711. (No20)
   0.00010808 prot_Q9EP75 [cytosol] + pmet_MA-R01155 [endoplasmic reticulum] -> 6,7-dihydro-LTB4 [endoplasmic reticulum] + NADP+ [endoplasmic reticulum]
   Genes: Cyp2u1

1712. (No21)
   0.00010808 prot_Q6A152 [cytosol] + pmet_MA-R01155 [endoplasmic reticulum] -> 6,7-dihydro-LTB4 [endoplasmic reticulum] + NADP+ [endoplasmic reticulum]
   Genes: Cyp3a13

1713. (No2)
   0.00010808 prot_P00184 [cytosol] + pmet_MA-R01151 [endoplasmic reticulum] -> 6,7-dihydro-5-oxo-LTB4 [endoplasmic reticulum] + NADP+ [endoplasmic reticulum]
   Genes: Cyp1a1

1714. (No3)
   0.00010808 prot_P00186 [cytosol] + pmet_MA-R01151 [endoplasmic reticulum] -> 6,7-dihydro-5-oxo-LTB4 [endoplasmic reticulum] + NADP+ [endoplasmic reticulum]
   Genes: Cyp1a2

1715. (No4)
   0.00010808 prot_Q64429 [cytosol] + pmet_MA-R01151 [endoplasmic reticulum] -> 6,7-dihydro-5-oxo-LTB4 [endoplasmic reticulum] + NADP+ [endoplasmic reticulum]
   Genes: Cyp1b1

1716. (No5)
   0.00010808 prot_P15392 [cytosol] + pmet_MA-R01151 [endoplasmic reticulum] -> 6,7-dihydro-5-oxo-LTB4 [endoplasmic reticulum] + NADP+ [endoplasmic reticulum]
   Genes: Cyp2a4

1717. (No6)
   0.00010808 prot_O55071 [cytosol] + pmet_MA-R01151 [endoplasmic reticulum] -> 6,7-dihydro-5-oxo-LTB4 [endoplasmic reticulum] + NADP+ [endoplasmic reticulum]
   Genes: Cyp2b19

1718. (No7)
   0.00010808 prot_P12790 [cytosol] + pmet_MA-R01151 [endoplasmic reticulum] -> 6,7-dihydro-5-oxo-LTB4 [endoplasmic reticulum] + NADP+ [endoplasmic reticulum]
   Genes: Cyp2b9

1719. (No8)
   0.00010808 prot_Q64458 [cytosol] + pmet_MA-R01151 [endoplasmic reticulum] -> 6,7-dihydro-5-oxo-LTB4 [endoplasmic reticulum] + NADP+ [endoplasmic reticulum]
   Genes: Cyp2c29

1720. (No9)
   0.00010808 prot_P56655 [cytosol] + pmet_MA-R01151 [endoplasmic reticulum] -> 6,7-dihydro-5-oxo-LTB4 [endoplasmic reticulum] + NADP+ [endoplasmic reticulum]
   Genes: Cyp2c38

1721. (No10)
   0.00010808 prot_P56656 [cytosol] + pmet_MA-R01151 [endoplasmic reticulum] -> 6,7-dihydro-5-oxo-LTB4 [endoplasmic reticulum] + NADP+ [endoplasmic reticulum]
   Genes: Cyp2c39

1722. (No11)
   0.00010808 prot_Q9D816 [cytosol] + pmet_MA-R01151 [endoplasmic reticulum] -> 6,7-dihydro-5-oxo-LTB4 [endoplasmic reticulum] + NADP+ [endoplasmic reticulum]
   Genes: Cyp2c55

1723. (No12)
   1.177e-05 prot_Q05421 [cytosol] + pmet_MA-R01151 [endoplasmic reticulum] -> 6,7-dihydro-5-oxo-LTB4 [endoplasmic reticulum] + NADP+ [endoplasmic reticulum]

1724. (No13)
   0.00010808 prot_P33267 [cytosol] + pmet_MA-R01151 [endoplasmic reticulum] -> 6,7-dihydro-5-oxo-LTB4 [endoplasmic reticulum] + NADP+ [endoplasmic reticulum]

1725. (No14)
   0.00010808 prot_O54750 [cytosol] + pmet_MA-R01151 [endoplasmic reticulum] -> 6,7-dihydro-5-oxo-LTB4 [endoplasmic reticulum] + NADP+ [endoplasmic reticulum]
   Genes: Cyp2e1

1726. (No15)
   4.6764e-06 prot_Q9DBX6 [cytosol] + pmet_MA-R01151 [endoplasmic reticulum] -> 6,7-dihydro-5-oxo-LTB4 [endoplasmic reticulum] + NADP+ [endoplasmic reticulum]
   Genes: Cyp2f2

1727. (No16)
   0.00010808 prot_Q9CX98 [cytosol] + pmet_MA-R01151 [endoplasmic reticulum] -> 6,7-dihydro-5-oxo-LTB4 [endoplasmic reticulum] + NADP+ [endoplasmic reticulum]
   Genes: Cyp2j6

1728. (No17)
   0.00010808 prot_Q64464 [cytosol] + pmet_MA-R01151 [endoplasmic reticulum] -> 6,7-dihydro-5-oxo-LTB4 [endoplasmic reticulum] + NADP+ [endoplasmic reticulum]

1729. (No18)
   0.00010808 prot_O09158 [cytosol] + pmet_MA-R01151 [endoplasmic reticulum] -> 6,7-dihydro-5-oxo-LTB4 [endoplasmic reticulum] + NADP+ [endoplasmic reticulum]
   Genes: Cyp2s1

1730. (No19)
   0.00010808 prot_Q64462 [cytosol] + pmet_MA-R01151 [endoplasmic reticulum] -> 6,7-dihydro-5-oxo-LTB4 [endoplasmic reticulum] + NADP+ [endoplasmic reticulum]
   Genes: Cyp2u1

1731. (No20)
   0.00010808 prot_Q9EP75 [cytosol] + pmet_MA-R01151 [endoplasmic reticulum] -> 6,7-dihydro-5-oxo-LTB4 [endoplasmic reticulum] + NADP+ [endoplasmic reticulum]
   Genes: Cyp3a13

1732. (No21)
   0.00010808 prot_Q6A152 [cytosol] + pmet_MA-R01151 [endoplasmic reticulum] -> 6,7-dihydro-5-oxo-LTB4 [endoplasmic reticulum] + NADP+ [endoplasmic reticulum]
   Genes: Cyp3a25

1733. (arm)
   5-oxo-(6E)-12-epi-LTB4 + H+ + NADPH -> pmet_MA-R01195  (endoplasmic reticulum)
   Genes: Cyp19a1 or Cyp1a1 or Cyp1a2 or Cyp1b1 or Cyp2a4 or Cyp2b13 or Cyp2b19 or Cyp2b9 or Cyp2c29 or Cyp2c38 or Cyp2c39 or Cyp2c55 or Cyp2c65 or Cyp2c66 or Cyp2d22 or Cyp2e1 or Cyp2f2 or Cyp2j6 or Cyp2j9 or Cyp2s1 or Cyp2u1 or Cyp3a13 or Cyp3a25 or Cyp3a57 or Cyp3a59 or Cyp4b1 or Cyp4f14 or Cyp4x1

1734. (No1)
   0.00010808 prot_P28649 [cytosol] + pmet_MA-R01195 [endoplasmic reticulum] -> 6,7-dihydro-5-oxo-12-epi-LTB4 [endoplasmic reticulum] + NADP+ [endoplasmic reticulum]
   Genes: Cyp19a1

1735. (reversible) (arm)
   6,7-dihydro-5-oxo-12-epi-LTB4 + NADP+ -> pmet_MA-R01195_REV  (endoplasmic reticulum)
   Genes: Cyp19a1 or Cyp1a1 or Cyp1a2 or Cyp1b1 or Cyp2a4 or Cyp2b13 or Cyp2b19 or Cyp2b9 or Cyp2c29 or Cyp2c38 or Cyp2c39 or Cyp2c55 or Cyp2c65 or Cyp2c66 or Cyp2d22 or Cyp2e1 or Cyp2f2 or Cyp2j6 or Cyp2j9 or Cyp2s1 or Cyp2u1 or Cyp3a13 or Cyp3a25 or Cyp3a57 or Cyp3a59 or Cyp4b1 or Cyp4f14 or Cyp4x1

1736. (reversible) (No1)
   2.1701e-06 prot_P28649 [cytosol] + pmet_MA-R01195_REV [endoplasmic reticulum] -> 5-oxo-(6E)-12-epi-LTB4 [endoplasmic reticulum] + H+ [endoplasmic reticulum] + NADPH [endoplasmic reticulum]
   Genes: Cyp19a1

1737. (reversible) (No2)
   2.9551e-10 prot_P00184 [cytosol] + pmet_MA-R01195_REV [endoplasmic reticulum] -> 5-oxo-(6E)-12-epi-LTB4 [endoplasmic reticulum] + H+ [endoplasmic reticulum] + NADPH [endoplasmic reticulum]
   Genes: Cyp1a1

1738. (reversible) (No3)
   2.9551e-10 prot_P00186 [cytosol] + pmet_MA-R01195_REV [endoplasmic reticulum] -> 5-oxo-(6E)-12-epi-LTB4 [endoplasmic reticulum] + H+ [endoplasmic reticulum] + NADPH [endoplasmic reticulum]
   Genes: Cyp1a2

1739. (reversible) (No4)
   2.9551e-10 prot_Q64429 [cytosol] + pmet_MA-R01195_REV [endoplasmic reticulum] -> 5-oxo-(6E)-12-epi-LTB4 [endoplasmic reticulum] + H+ [endoplasmic reticulum] + NADPH [endoplasmic reticulum]
   Genes: Cyp1b1

1740. (reversible) (No5)
   2.1701e-06 prot_P15392 [cytosol] + pmet_MA-R01195_REV [endoplasmic reticulum] -> 5-oxo-(6E)-12-epi-LTB4 [endoplasmic reticulum] + H+ [endoplasmic reticulum] + NADPH [endoplasmic reticulum]
   Genes: Cyp2a4

1741. (reversible) (No6)
   2.1701e-06 prot_O55071 [cytosol] + pmet_MA-R01195_REV [endoplasmic reticulum] -> 5-oxo-(6E)-12-epi-LTB4 [endoplasmic reticulum] + H+ [endoplasmic reticulum] + NADPH [endoplasmic reticulum]
   Genes: Cyp2b19

1742. (reversible) (No7)
   2.1701e-06 prot_P12790 [cytosol] + pmet_MA-R01195_REV [endoplasmic reticulum] -> 5-oxo-(6E)-12-epi-LTB4 [endoplasmic reticulum] + H+ [endoplasmic reticulum] + NADPH [endoplasmic reticulum]
   Genes: Cyp2b9

1743. (reversible) (No8)
   2.1701e-06 prot_Q64458 [cytosol] + pmet_MA-R01195_REV [endoplasmic reticulum] -> 5-oxo-(6E)-12-epi-LTB4 [endoplasmic reticulum] + H+ [endoplasmic reticulum] + NADPH [endoplasmic reticulum]
   Genes: Cyp2c29

1744. (reversible) (No9)
   2.1701e-06 prot_P56655 [cytosol] + pmet_MA-R01195_REV [endoplasmic reticulum] -> 5-oxo-(6E)-12-epi-LTB4 [endoplasmic reticulum] + H+ [endoplasmic reticulum] + NADPH [endoplasmic reticulum]
   Genes: Cyp2c38

1745. (reversible) (No10)
   2.1701e-06 prot_P56656 [cytosol] + pmet_MA-R01195_REV [endoplasmic reticulum] -> 5-oxo-(6E)-12-epi-LTB4 [endoplasmic reticulum] + H+ [endoplasmic reticulum] + NADPH [endoplasmic reticulum]
   Genes: Cyp2c39

1746. (reversible) (No11)
   2.1701e-06 prot_Q9D816 [cytosol] + pmet_MA-R01195_REV [endoplasmic reticulum] -> 5-oxo-(6E)-12-epi-LTB4 [endoplasmic reticulum] + H+ [endoplasmic reticulum] + NADPH [endoplasmic reticulum]
   Genes: Cyp2c55

1747. (reversible) (No12)
   2.9394e-05 prot_Q05421 [cytosol] + pmet_MA-R01195_REV [endoplasmic reticulum] -> 5-oxo-(6E)-12-epi-LTB4 [endoplasmic reticulum] + H+ [endoplasmic reticulum] + NADPH [endoplasmic reticulum]

1748. (reversible) (No13)
   2.1701e-06 prot_P33267 [cytosol] + pmet_MA-R01195_REV [endoplasmic reticulum] -> 5-oxo-(6E)-12-epi-LTB4 [endoplasmic reticulum] + H+ [endoplasmic reticulum] + NADPH [endoplasmic reticulum]

1749. (reversible) (No14)
   2.1701e-06 prot_O54750 [cytosol] + pmet_MA-R01195_REV [endoplasmic reticulum] -> 5-oxo-(6E)-12-epi-LTB4 [endoplasmic reticulum] + H+ [endoplasmic reticulum] + NADPH [endoplasmic reticulum]

1750. (reversible) (No15)
   2.1701e-06 prot_Q9DBX6 [cytosol] + pmet_MA-R01195_REV [endoplasmic reticulum] -> 5-oxo-(6E)-12-epi-LTB4 [endoplasmic reticulum] + H+ [endoplasmic reticulum] + NADPH [endoplasmic reticulum]
   Genes: Cyp2e1

1751. (reversible) (No16)
   2.1701e-06 prot_Q9CX98 [cytosol] + pmet_MA-R01195_REV [endoplasmic reticulum] -> 5-oxo-(6E)-12-epi-LTB4 [endoplasmic reticulum] + H+ [endoplasmic reticulum] + NADPH [endoplasmic reticulum]
   Genes: Cyp2f2

1752. (reversible) (No17)
   2.1701e-06 prot_Q64464 [cytosol] + pmet_MA-R01195_REV [endoplasmic reticulum] -> 5-oxo-(6E)-12-epi-LTB4 [endoplasmic reticulum] + H+ [endoplasmic reticulum] + NADPH [endoplasmic reticulum]
   Genes: Cyp2j6

1753. (reversible) (No18)
   2.1701e-06 prot_O09158 [cytosol] + pmet_MA-R01195_REV [endoplasmic reticulum] -> 5-oxo-(6E)-12-epi-LTB4 [endoplasmic reticulum] + H+ [endoplasmic reticulum] + NADPH [endoplasmic reticulum]

1754. (reversible) (No19)
   2.1701e-06 prot_Q64462 [cytosol] + pmet_MA-R01195_REV [endoplasmic reticulum] -> 5-oxo-(6E)-12-epi-LTB4 [endoplasmic reticulum] + H+ [endoplasmic reticulum] + NADPH [endoplasmic reticulum]
   Genes: Cyp2s1

1755. (reversible) (No20)
   2.1701e-06 prot_Q9EP75 [cytosol] + pmet_MA-R01195_REV [endoplasmic reticulum] -> 5-oxo-(6E)-12-epi-LTB4 [endoplasmic reticulum] + H+ [endoplasmic reticulum] + NADPH [endoplasmic reticulum]
   Genes: Cyp2u1

1756. (reversible) (No21)
   2.1701e-06 prot_Q6A152 [cytosol] + pmet_MA-R01195_REV [endoplasmic reticulum] -> 5-oxo-(6E)-12-epi-LTB4 [endoplasmic reticulum] + H+ [endoplasmic reticulum] + NADPH [endoplasmic reticulum]
   Genes: Cyp3a13

1757. (reversible) (arm)
   6,7-dihydro-5-oxo-12-epi-LTB4 + ATP + CoA -> pmet_MA-R01202_REV  (endoplasmic reticulum)
   Genes: Acsbg1 or Acsbg2 or Acsl1 or Acsl3 or Acsl4 or Acsl5 or Acsl6 or Meikin or Slc27a2

1758. (reversible) (No1)
   4.6296e-05 prot_Q99PU5 [cytosol] + pmet_MA-R01202_REV [endoplasmic reticulum] -> 5-oxo-12(S)-hydroxy-eicosa-(8E,10E,14Z)-trienoyl-CoA [endoplasmic reticulum] + AMP [endoplasmic reticulum] + PPi [endoplasmic reticulum]
   Genes: Acsbg1

1759. (arm)
   5-oxo-12(S)-hydroxy-eicosa-(8E,10E,14Z)-trienoyl-CoA + AMP + PPi -> pmet_MA-R01202  (endoplasmic reticulum)
   Genes: Acsbg1 or Acsbg2 or Acsl1 or Acsl3 or Acsl4 or Acsl5 or Acsl6 or Meikin or Slc27a2

1760. (No1)
   4.6296e-05 prot_Q99PU5 [cytosol] + pmet_MA-R01202 [endoplasmic reticulum] -> 6,7-dihydro-5-oxo-12-epi-LTB4 [endoplasmic reticulum] + ATP [endoplasmic reticulum] + CoA [endoplasmic reticulum]
   Genes: Acsbg1

1761. (No2)
   4.6296e-05 prot_Q2XU92 [cytosol] + pmet_MA-R01202 [endoplasmic reticulum] -> 6,7-dihydro-5-oxo-12-epi-LTB4 [endoplasmic reticulum] + ATP [endoplasmic reticulum] + CoA [endoplasmic reticulum]
   Genes: Acsbg2

1762. (No3)
   4.6296e-05 prot_P41216 [cytosol] + pmet_MA-R01202 [endoplasmic reticulum] -> 6,7-dihydro-5-oxo-12-epi-LTB4 [endoplasmic reticulum] + ATP [endoplasmic reticulum] + CoA [endoplasmic reticulum]
   Genes: Acsl1

1763. (No4)
   4.6296e-05 prot_Q9CZW4 [cytosol] + pmet_MA-R01202 [endoplasmic reticulum] -> 6,7-dihydro-5-oxo-12-epi-LTB4 [endoplasmic reticulum] + ATP [endoplasmic reticulum] + CoA [endoplasmic reticulum]
   Genes: Acsl3

1764. (No5)
   4.6296e-05 prot_Q9QUJ7 [cytosol] + pmet_MA-R01202 [endoplasmic reticulum] -> 6,7-dihydro-5-oxo-12-epi-LTB4 [endoplasmic reticulum] + ATP [endoplasmic reticulum] + CoA [endoplasmic reticulum]
   Genes: Acsl4

1765. (No6)
   4.6296e-05 prot_Q8JZR0 [cytosol] + pmet_MA-R01202 [endoplasmic reticulum] -> 6,7-dihydro-5-oxo-12-epi-LTB4 [endoplasmic reticulum] + ATP [endoplasmic reticulum] + CoA [endoplasmic reticulum]
   Genes: Acsl5

1766. (No7)
   4.6296e-05 prot_Q91WC3 [cytosol] + pmet_MA-R01202 [endoplasmic reticulum] -> 6,7-dihydro-5-oxo-12-epi-LTB4 [endoplasmic reticulum] + ATP [endoplasmic reticulum] + CoA [endoplasmic reticulum]
   Genes: Acsl6

1767. (No8)
   4.6296e-05 prot_Q5F2C3 [cytosol] + pmet_MA-R01202 [endoplasmic reticulum] -> 6,7-dihydro-5-oxo-12-epi-LTB4 [endoplasmic reticulum] + ATP [endoplasmic reticulum] + CoA [endoplasmic reticulum]
   Genes: Meikin

1768. (No9)
   4.6296e-05 prot_O35488 [cytosol] + pmet_MA-R01202 [endoplasmic reticulum] -> 6,7-dihydro-5-oxo-12-epi-LTB4 [endoplasmic reticulum] + ATP [endoplasmic reticulum] + CoA [endoplasmic reticulum]
   Genes: Slc27a2

1769. (reversible) (No2)
   4.6296e-05 prot_Q2XU92 [cytosol] + pmet_MA-R01202_REV [endoplasmic reticulum] -> 5-oxo-12(S)-hydroxy-eicosa-(8E,10E,14Z)-trienoyl-CoA [endoplasmic reticulum] + AMP [endoplasmic reticulum] + PPi [endoplasmic reticulum]
   Genes: Acsbg2

1770. (reversible) (No3)
   4.6296e-05 prot_P41216 [cytosol] + pmet_MA-R01202_REV [endoplasmic reticulum] -> 5-oxo-12(S)-hydroxy-eicosa-(8E,10E,14Z)-trienoyl-CoA [endoplasmic reticulum] + AMP [endoplasmic reticulum] + PPi [endoplasmic reticulum]
   Genes: Acsl1

1771. (reversible) (No4)
   4.6296e-05 prot_Q9CZW4 [cytosol] + pmet_MA-R01202_REV [endoplasmic reticulum] -> 5-oxo-12(S)-hydroxy-eicosa-(8E,10E,14Z)-trienoyl-CoA [endoplasmic reticulum] + AMP [endoplasmic reticulum] + PPi [endoplasmic reticulum]
   Genes: Acsl3

1772. (reversible) (No5)
   4.6296e-05 prot_Q9QUJ7 [cytosol] + pmet_MA-R01202_REV [endoplasmic reticulum] -> 5-oxo-12(S)-hydroxy-eicosa-(8E,10E,14Z)-trienoyl-CoA [endoplasmic reticulum] + AMP [endoplasmic reticulum] + PPi [endoplasmic reticulum]
   Genes: Acsl4

1773. (reversible) (No6)
   4.6296e-05 prot_Q8JZR0 [cytosol] + pmet_MA-R01202_REV [endoplasmic reticulum] -> 5-oxo-12(S)-hydroxy-eicosa-(8E,10E,14Z)-trienoyl-CoA [endoplasmic reticulum] + AMP [endoplasmic reticulum] + PPi [endoplasmic reticulum]
   Genes: Acsl5

1774. (reversible) (No7)
   4.6296e-05 prot_Q91WC3 [cytosol] + pmet_MA-R01202_REV [endoplasmic reticulum] -> 5-oxo-12(S)-hydroxy-eicosa-(8E,10E,14Z)-trienoyl-CoA [endoplasmic reticulum] + AMP [endoplasmic reticulum] + PPi [endoplasmic reticulum]
   Genes: Acsl6

1775. (reversible) (No8)
   4.6296e-05 prot_Q5F2C3 [cytosol] + pmet_MA-R01202_REV [endoplasmic reticulum] -> 5-oxo-12(S)-hydroxy-eicosa-(8E,10E,14Z)-trienoyl-CoA [endoplasmic reticulum] + AMP [endoplasmic reticulum] + PPi [endoplasmic reticulum]
   Genes: Meikin

1776. (reversible) (No9)
   4.6296e-05 prot_O35488 [cytosol] + pmet_MA-R01202_REV [endoplasmic reticulum] -> 5-oxo-12(S)-hydroxy-eicosa-(8E,10E,14Z)-trienoyl-CoA [endoplasmic reticulum] + AMP [endoplasmic reticulum] + PPi [endoplasmic reticulum]
   Genes: Slc27a2

1777. (No2)
   0.00010808 prot_P00184 [cytosol] + pmet_MA-R01195 [endoplasmic reticulum] -> 6,7-dihydro-5-oxo-12-epi-LTB4 [endoplasmic reticulum] + NADP+ [endoplasmic reticulum]
   Genes: Cyp1a1

1778. (No3)
   0.00010808 prot_P00186 [cytosol] + pmet_MA-R01195 [endoplasmic reticulum] -> 6,7-dihydro-5-oxo-12-epi-LTB4 [endoplasmic reticulum] + NADP+ [endoplasmic reticulum]
   Genes: Cyp1a2

1779. (No4)
   0.00010808 prot_Q64429 [cytosol] + pmet_MA-R01195 [endoplasmic reticulum] -> 6,7-dihydro-5-oxo-12-epi-LTB4 [endoplasmic reticulum] + NADP+ [endoplasmic reticulum]
   Genes: Cyp1b1

1780. (No5)
   0.00010808 prot_P15392 [cytosol] + pmet_MA-R01195 [endoplasmic reticulum] -> 6,7-dihydro-5-oxo-12-epi-LTB4 [endoplasmic reticulum] + NADP+ [endoplasmic reticulum]
   Genes: Cyp2a4

1781. (No6)
   0.00010808 prot_O55071 [cytosol] + pmet_MA-R01195 [endoplasmic reticulum] -> 6,7-dihydro-5-oxo-12-epi-LTB4 [endoplasmic reticulum] + NADP+ [endoplasmic reticulum]
   Genes: Cyp2b19

1782. (No7)
   0.00010808 prot_P12790 [cytosol] + pmet_MA-R01195 [endoplasmic reticulum] -> 6,7-dihydro-5-oxo-12-epi-LTB4 [endoplasmic reticulum] + NADP+ [endoplasmic reticulum]
   Genes: Cyp2b9

1783. (No8)
   0.00010808 prot_Q64458 [cytosol] + pmet_MA-R01195 [endoplasmic reticulum] -> 6,7-dihydro-5-oxo-12-epi-LTB4 [endoplasmic reticulum] + NADP+ [endoplasmic reticulum]
   Genes: Cyp2c29

1784. (No9)
   0.00010808 prot_P56655 [cytosol] + pmet_MA-R01195 [endoplasmic reticulum] -> 6,7-dihydro-5-oxo-12-epi-LTB4 [endoplasmic reticulum] + NADP+ [endoplasmic reticulum]
   Genes: Cyp2c38

1785. (No10)
   0.00010808 prot_P56656 [cytosol] + pmet_MA-R01195 [endoplasmic reticulum] -> 6,7-dihydro-5-oxo-12-epi-LTB4 [endoplasmic reticulum] + NADP+ [endoplasmic reticulum]
   Genes: Cyp2c39

1786. (No11)
   0.00010808 prot_Q9D816 [cytosol] + pmet_MA-R01195 [endoplasmic reticulum] -> 6,7-dihydro-5-oxo-12-epi-LTB4 [endoplasmic reticulum] + NADP+ [endoplasmic reticulum]
   Genes: Cyp2c55

1787. (No12)
   1.177e-05 prot_Q05421 [cytosol] + pmet_MA-R01195 [endoplasmic reticulum] -> 6,7-dihydro-5-oxo-12-epi-LTB4 [endoplasmic reticulum] + NADP+ [endoplasmic reticulum]

1788. (No13)
   0.00010808 prot_P33267 [cytosol] + pmet_MA-R01195 [endoplasmic reticulum] -> 6,7-dihydro-5-oxo-12-epi-LTB4 [endoplasmic reticulum] + NADP+ [endoplasmic reticulum]

1789. (No14)
   0.00010808 prot_O54750 [cytosol] + pmet_MA-R01195 [endoplasmic reticulum] -> 6,7-dihydro-5-oxo-12-epi-LTB4 [endoplasmic reticulum] + NADP+ [endoplasmic reticulum]

1790. (No15)
   4.6764e-06 prot_Q9DBX6 [cytosol] + pmet_MA-R01195 [endoplasmic reticulum] -> 6,7-dihydro-5-oxo-12-epi-LTB4 [endoplasmic reticulum] + NADP+ [endoplasmic reticulum]
   Genes: Cyp2e1

1791. (No16)
   0.00010808 prot_Q9CX98 [cytosol] + pmet_MA-R01195 [endoplasmic reticulum] -> 6,7-dihydro-5-oxo-12-epi-LTB4 [endoplasmic reticulum] + NADP+ [endoplasmic reticulum]
   Genes: Cyp2f2

1792. (No17)
   0.00010808 prot_Q64464 [cytosol] + pmet_MA-R01195 [endoplasmic reticulum] -> 6,7-dihydro-5-oxo-12-epi-LTB4 [endoplasmic reticulum] + NADP+ [endoplasmic reticulum]
   Genes: Cyp2j6

1793. (No18)
   0.00010808 prot_O09158 [cytosol] + pmet_MA-R01195 [endoplasmic reticulum] -> 6,7-dihydro-5-oxo-12-epi-LTB4 [endoplasmic reticulum] + NADP+ [endoplasmic reticulum]

1794. (No19)
   0.00010808 prot_Q64462 [cytosol] + pmet_MA-R01195 [endoplasmic reticulum] -> 6,7-dihydro-5-oxo-12-epi-LTB4 [endoplasmic reticulum] + NADP+ [endoplasmic reticulum]
   Genes: Cyp2s1

1795. (No20)
   0.00010808 prot_Q9EP75 [cytosol] + pmet_MA-R01195 [endoplasmic reticulum] -> 6,7-dihydro-5-oxo-12-epi-LTB4 [endoplasmic reticulum] + NADP+ [endoplasmic reticulum]
   Genes: Cyp2u1

1796. (No21)
   0.00010808 prot_Q6A152 [cytosol] + pmet_MA-R01195 [endoplasmic reticulum] -> 6,7-dihydro-5-oxo-12-epi-LTB4 [endoplasmic reticulum] + NADP+ [endoplasmic reticulum]
   Genes: Cyp3a13

1797. (arm)
   10,11-dihydro-LTB4 + H+ + NADPH + O2 -> pmet_MA-R01235  (endoplasmic reticulum)
   Genes: Cyp4f14 or Cyp4f18 or Cyp4f39

1798. (No1)
   0.00010808 prot_Q9EP75 [cytosol] + pmet_MA-R01235 [endoplasmic reticulum] -> 20-OH-10,11-dihydro-LTB4 [endoplasmic reticulum] + H2O [endoplasmic reticulum] + NADP+ [endoplasmic reticulum]
   Genes: Cyp4f14

1799. (arm)
   20-OH-10,11-dihydro-LTB4 + H+ + NADPH + O2 -> pmet_MA-R01237  (endoplasmic reticulum)
   Genes: Cyp4f14 or Cyp4f18 or Cyp4f39

1800. (No1)
   0.00010808 prot_Q9EP75 [cytosol] + pmet_MA-R01237 [endoplasmic reticulum] -> 10,11-dihydro-20-dihydroxy-LTB4 [endoplasmic reticulum] + H2O [endoplasmic reticulum] + NADP+ [endoplasmic reticulum]
   Genes: Cyp4f14

1801. (arm)
   10,11-dihydro-20-dihydroxy-LTB4 + H+ + NADPH + O2 -> pmet_MA-R01239  (endoplasmic reticulum)
   Genes: Cyp4f14 or Cyp4f18 or Cyp4f39

1802. (No1)
   0.00010808 prot_Q9EP75 [cytosol] + pmet_MA-R01239 [endoplasmic reticulum] -> 10,11-dihydro-20-trihydroxy-LTB4 [endoplasmic reticulum] + H2O [endoplasmic reticulum] + NADP+ [endoplasmic reticulum]
   Genes: Cyp4f14

1803. (No2)
   0.00010808 prot_Q99N16 [cytosol] + pmet_MA-R01239 [endoplasmic reticulum] -> 10,11-dihydro-20-trihydroxy-LTB4 [endoplasmic reticulum] + H2O [endoplasmic reticulum] + NADP+ [endoplasmic reticulum]
   Genes: Cyp4f18

1804. (No2)
   0.00010808 prot_Q99N16 [cytosol] + pmet_MA-R01237 [endoplasmic reticulum] -> 10,11-dihydro-20-dihydroxy-LTB4 [endoplasmic reticulum] + H2O [endoplasmic reticulum] + NADP+ [endoplasmic reticulum]
   Genes: Cyp4f18

1805. (No2)
   0.00010808 prot_Q99N16 [cytosol] + pmet_MA-R01235 [endoplasmic reticulum] -> 20-OH-10,11-dihydro-LTB4 [endoplasmic reticulum] + H2O [endoplasmic reticulum] + NADP+ [endoplasmic reticulum]
   Genes: Cyp4f18

1806. (arm)
   10,11-dihydro-LTB4-CoA + AMP + PPi -> pmet_MA-R01265  (endoplasmic reticulum)
   Genes: Acsbg1 or Acsbg2 or Acsl1 or Acsl3 or Acsl4 or Acsl5 or Acsl6 or Meikin or Slc27a2

1807. (No1)
   4.6296e-05 prot_Q99PU5 [cytosol] + pmet_MA-R01265 [endoplasmic reticulum] -> 10,11-dihydro-LTB4 [endoplasmic reticulum] + ATP [endoplasmic reticulum] + CoA [endoplasmic reticulum]
   Genes: Acsbg1

1808. (reversible) (arm)
   10,11-dihydro-LTB4 + ATP + CoA -> pmet_MA-R01265_REV  (endoplasmic reticulum)
   Genes: Acsbg1 or Acsbg2 or Acsl1 or Acsl3 or Acsl4 or Acsl5 or Acsl6 or Meikin or Slc27a2

1809. (reversible) (No1)
   4.6296e-05 prot_Q99PU5 [cytosol] + pmet_MA-R01265_REV [endoplasmic reticulum] -> 10,11-dihydro-LTB4-CoA [endoplasmic reticulum] + AMP [endoplasmic reticulum] + PPi [endoplasmic reticulum]
   Genes: Acsbg1

1810. (reversible) (No2)
   4.6296e-05 prot_Q2XU92 [cytosol] + pmet_MA-R01265_REV [endoplasmic reticulum] -> 10,11-dihydro-LTB4-CoA [endoplasmic reticulum] + AMP [endoplasmic reticulum] + PPi [endoplasmic reticulum]
   Genes: Acsbg2

1811. (reversible) (No3)
   4.6296e-05 prot_P41216 [cytosol] + pmet_MA-R01265_REV [endoplasmic reticulum] -> 10,11-dihydro-LTB4-CoA [endoplasmic reticulum] + AMP [endoplasmic reticulum] + PPi [endoplasmic reticulum]
   Genes: Acsl1

1812. (reversible) (No4)
   4.6296e-05 prot_Q9CZW4 [cytosol] + pmet_MA-R01265_REV [endoplasmic reticulum] -> 10,11-dihydro-LTB4-CoA [endoplasmic reticulum] + AMP [endoplasmic reticulum] + PPi [endoplasmic reticulum]
   Genes: Acsl3

1813. (reversible) (No5)
   4.6296e-05 prot_Q9QUJ7 [cytosol] + pmet_MA-R01265_REV [endoplasmic reticulum] -> 10,11-dihydro-LTB4-CoA [endoplasmic reticulum] + AMP [endoplasmic reticulum] + PPi [endoplasmic reticulum]
   Genes: Acsl4

1814. (reversible) (No6)
   4.6296e-05 prot_Q8JZR0 [cytosol] + pmet_MA-R01265_REV [endoplasmic reticulum] -> 10,11-dihydro-LTB4-CoA [endoplasmic reticulum] + AMP [endoplasmic reticulum] + PPi [endoplasmic reticulum]
   Genes: Acsl5

1815. (reversible) (No7)
   4.6296e-05 prot_Q91WC3 [cytosol] + pmet_MA-R01265_REV [endoplasmic reticulum] -> 10,11-dihydro-LTB4-CoA [endoplasmic reticulum] + AMP [endoplasmic reticulum] + PPi [endoplasmic reticulum]
   Genes: Acsl6

1816. (reversible) (No8)
   4.6296e-05 prot_Q5F2C3 [cytosol] + pmet_MA-R01265_REV [endoplasmic reticulum] -> 10,11-dihydro-LTB4-CoA [endoplasmic reticulum] + AMP [endoplasmic reticulum] + PPi [endoplasmic reticulum]
   Genes: Meikin

1817. (reversible) (No9)
   4.6296e-05 prot_O35488 [cytosol] + pmet_MA-R01265_REV [endoplasmic reticulum] -> 10,11-dihydro-LTB4-CoA [endoplasmic reticulum] + AMP [endoplasmic reticulum] + PPi [endoplasmic reticulum]
   Genes: Slc27a2

1818. (No2)
   4.6296e-05 prot_Q2XU92 [cytosol] + pmet_MA-R01265 [endoplasmic reticulum] -> 10,11-dihydro-LTB4 [endoplasmic reticulum] + ATP [endoplasmic reticulum] + CoA [endoplasmic reticulum]
   Genes: Acsbg2

1819. (No3)
   4.6296e-05 prot_P41216 [cytosol] + pmet_MA-R01265 [endoplasmic reticulum] -> 10,11-dihydro-LTB4 [endoplasmic reticulum] + ATP [endoplasmic reticulum] + CoA [endoplasmic reticulum]
   Genes: Acsl1

1820. (No4)
   4.6296e-05 prot_Q9CZW4 [cytosol] + pmet_MA-R01265 [endoplasmic reticulum] -> 10,11-dihydro-LTB4 [endoplasmic reticulum] + ATP [endoplasmic reticulum] + CoA [endoplasmic reticulum]
   Genes: Acsl3

1821. (No5)
   4.6296e-05 prot_Q9QUJ7 [cytosol] + pmet_MA-R01265 [endoplasmic reticulum] -> 10,11-dihydro-LTB4 [endoplasmic reticulum] + ATP [endoplasmic reticulum] + CoA [endoplasmic reticulum]
   Genes: Acsl4

1822. (No6)
   4.6296e-05 prot_Q8JZR0 [cytosol] + pmet_MA-R01265 [endoplasmic reticulum] -> 10,11-dihydro-LTB4 [endoplasmic reticulum] + ATP [endoplasmic reticulum] + CoA [endoplasmic reticulum]
   Genes: Acsl5

1823. (No7)
   4.6296e-05 prot_Q91WC3 [cytosol] + pmet_MA-R01265 [endoplasmic reticulum] -> 10,11-dihydro-LTB4 [endoplasmic reticulum] + ATP [endoplasmic reticulum] + CoA [endoplasmic reticulum]
   Genes: Acsl6

1824. (No8)
   4.6296e-05 prot_Q5F2C3 [cytosol] + pmet_MA-R01265 [endoplasmic reticulum] -> 10,11-dihydro-LTB4 [endoplasmic reticulum] + ATP [endoplasmic reticulum] + CoA [endoplasmic reticulum]
   Genes: Meikin

1825. (No9)
   4.6296e-05 prot_O35488 [cytosol] + pmet_MA-R01265 [endoplasmic reticulum] -> 10,11-dihydro-LTB4 [endoplasmic reticulum] + ATP [endoplasmic reticulum] + CoA [endoplasmic reticulum]
   Genes: Slc27a2

1826. (reversible) (No51)
   2.8461e-06 prot_Q9CPV7 + pmet_MA-R01088_REV -> CoA + H+ + N-acetyl-LTE4  (cytosol)
   Genes: Zdhhc5

1827. (reversible) (No52)
   2.8461e-06 prot_Q91WU6 + pmet_MA-R01088_REV -> CoA + H+ + N-acetyl-LTE4  (cytosol)
   Genes: Zdhhc6

1828. (reversible) (No53)
   2.8461e-06 prot_Q5Y5T5 + pmet_MA-R01088_REV -> CoA + H+ + N-acetyl-LTE4  (cytosol)
   Genes: Zdhhc7

1829. (reversible) (No54)
   2.8461e-06 prot_P59268 + pmet_MA-R01088_REV -> CoA + H+ + N-acetyl-LTE4  (cytosol)
   Genes: Zdhhc8

1830. (reversible) (No51)
   2.8461e-06 prot_Q9CPV7 [cytosol] + pmet_MA-R01091_REV [nucleus] -> CoA [nucleus] + H+ [nucleus] + N-acetyl-LTE4 [nucleus]
   Genes: Zdhhc5

1831. (reversible) (No52)
   2.8461e-06 prot_Q91WU6 [cytosol] + pmet_MA-R01091_REV [nucleus] -> CoA [nucleus] + H+ [nucleus] + N-acetyl-LTE4 [nucleus]
   Genes: Zdhhc6

1832. (reversible) (No53)
   2.8461e-06 prot_Q5Y5T5 [cytosol] + pmet_MA-R01091_REV [nucleus] -> CoA [nucleus] + H+ [nucleus] + N-acetyl-LTE4 [nucleus]
   Genes: Zdhhc7

1833. (reversible) (No54)
   2.8461e-06 prot_P59268 [cytosol] + pmet_MA-R01091_REV [nucleus] -> CoA [nucleus] + H+ [nucleus] + N-acetyl-LTE4 [nucleus]
   Genes: Zdhhc8

Subsystem: Leukotriene metabolism